# Amino sugar and nucleotide sugar metabolism - Tardiphaga sp. vice278
KEGG pathway tarc00520
Organism: Tardiphaga sp. vice278 (Prokaryotes > Bacteria > Alphaproteobacteria > Tardiphaga)
Genes are placed on KEGG's reference pathway by orthology. The organism may not use every step.
Only part of this genome's gene assignments is listed here.
Class: Metabolism > Glycan biosynthesis and metabolism

[UDP-MurNAc biosynthesis, Fru-6P => UDP-MurNAc (module M00995, complete in this genome)]
Step 1: D-Fructose 6-phosphate => D-Glucosamine 6-phosphate. L-Glutamine + D-Fructose 6-phosphate <=> L-Glutamate + D-Glucosamine 6-phosphate (R00768, EC 2.6.1.16). Catalysed by glutamine---fructose-6-phosphate transaminase (isomerizing): glmS (FNL53_16460).
Step 2: D-Glucosamine 6-phosphate <=> alpha-D-Glucosamine 1-phosphate. Reaction R02060.
Step 3: alpha-D-Glucosamine 1-phosphate => N-Acetyl-alpha-D-glucosamine 1-phosphate. Acetyl-CoA + alpha-D-Glucosamine 1-phosphate <=> CoA + N-Acetyl-alpha-D-glucosamine 1-phosphate (R05332, EC 2.3.1.157). Catalysed by bifunctional UDP-N-acetylglucosamine pyrophosphorylase / glucosamine-1-phosphate N-acetyltransferase: glmU (FNL53_16470).
Step 4: N-Acetyl-alpha-D-glucosamine 1-phosphate => UDP-N-acetyl-alpha-D-glucosamine. UTP + N-Acetyl-alpha-D-glucosamine 1-phosphate <=> Diphosphate + UDP-N-acetyl-alpha-D-glucosamine (R00416, EC 2.7.7.23). Catalysed by bifunctional UDP-N-acetylglucosamine pyrophosphorylase / glucosamine-1-phosphate N-acetyltransferase: glmU.
Step 5: UDP-N-acetyl-alpha-D-glucosamine => UDP-N-acetyl-3-(1-carboxyvinyl)-D-glucosamine. Phosphoenolpyruvate + UDP-N-acetyl-alpha-D-glucosamine <=> UDP-N-acetyl-3-(1-carboxyvinyl)-D-glucosamine + Orthophosphate (R00660, EC 2.5.1.7). Catalysed by UDP-N-acetylglucosamine 1-carboxyvinyltransferase: murA (FNL53_03465).
Step 6: UDP-N-acetyl-3-(1-carboxyvinyl)-D-glucosamine => UDP-N-acetylmuramate. Reaction R03191 or R03192.

[Modules complete in this genome]
- UDP-GlcNAc biosynthesis, prokaryotes, Fru-6P => UDP-GlcNAc (M00909)
- UDP-MurNAc biosynthesis, Fru-6P => UDP-MurNAc (M00995)
